One subsystem of bin_007 (David-Lee86/min-com-choc), a genome-scale metabolic model of an organism or community that the file does not name: 4 reactions and 2 genes.

1. IMP:NAD+ oxidoreductase
   IMP + H2O + NAD+ <=> XMP + NADH + H+  (cytosol)
   Genes: bin_007_contig28_459887_461341_+

2. Xanthosine 5'-phosphate phosphohydrolase
   XMP + H2O => xanthosine + phosphate  (cytosol)
   Genes: bin_007_contig30_173136_173978_+

3. Xanthosine:orthophosphate ribosyltransferase
   xanthosine + phosphate <=> xanthine + α-D-ribose-1-phosphate  (cytosol)

4. xanthine:NAD+ oxidoreductase
   xanthine + NAD+ + H2O <=> urate + NADH + H+  (cytosol)

Genes: bin_007_contig30_173136_173978_+, bin_007_contig28_459887_461341_+

Subsystem: inosine 5'-phosphate degradation